# Cationic antimicrobial peptide (CAMP) resistance - Mycobacterium sp. EPa45
KEGG pathway mye01503
Organism: Mycobacterium sp. EPa45 (Prokaryotes > Bacteria > Actinomycetota > Mycobacterium)
Genes are placed on KEGG's reference pathway by orthology. The organism may not use every step.
Class: Human Diseases > Drug resistance: antimicrobial

## Genes
  AB431_27500: N-acetylmuramoyl-L-alanine amidase [K01448; EC 3.5.1.28]
  AB431_29260: N-acetylmuramoyl-L-alanine amidase [K01448; EC 3.5.1.28]
  AB431_23060: serine protease [K04771; EC 3.4.21.107]
  AB431_00100: peptidylprolyl isomerase [K03767; EC 5.2.1.8]
